TCA cycle in an organism or community that the file does not name
Subsystem of SRR9220595.asm1 (Gibbons-Lab/2021_microbiome_course_data), a genome-scale metabolic model of an organism or community that the file does not name. It holds 4 reactions and 7 genes.
The model file names no subsystems; reactions are grouped by the subsystem or pathway that their identifiers have in BiGG, VMH, KEGG or MetaCyc, so a group may be only a fragment of its pathway.

reaction | equation | compartment | EC | gene rule | PMID
FRD5 | Fumarate + Menaquinol 6 => Menaquinone 6 + Succinate | cytosol | 1.3.99.1 | k141_584_55 | -
PC: Pyruvate carboxylase | ATP + Bicarbonate + Pyruvate => ADP + H+ + Oxaloacetate + Phosphate | cytosol | 6.4.1.1 | k141_342_113 or k141_342_114 | -
PDHcr: Pyruvate dehydrogenase (dihydrolipoamide dehydrogenase) reversible | Dihydrolipoamide + NAD+ => H+ + Lipoamide + NADH | cytosol | 1.8.1.4 | k141_327_32 or k141_345_78 or k141_461_156 | -
AKGDa: Oxoglutarate dehydrogenase (lipoamide) | 2-Oxoglutarate + H+ + Lipoamide <=> CO2 + S Succinyldihydrolipoamide | cytosol | 1.2.4.2 | k141_226_24 | -